# Metabolic pathways - Bordetella hinzii (part 7 of 9)
KEGG pathway bhz01100
Organism: Bordetella hinzii (Prokaryotes > Bacteria > Betaproteobacteria > Bordetella)
Derived from the reference map by orthology, which does not show that the pathway is active here.

[Further reactions]
- Xanthosine 5'-phosphate <=> Xanthosine. Xanthosine 5'-phosphate + H2O <=> Xanthosine + Orthophosphate (R02719, EC 3.1.3.5). Catalysed by 5'-nucleotidase: ACR54_00383; 5'/3'-nucleotidase: surE; 5'-nucleotidase / UDP-sugar diphosphatase: ACR54_03869.
- dGTP <=> dGMP. dGTP + H2O <=> dGMP + Diphosphate (R01855, EC 3.6.1.-). Catalysed by XTP/dITP diphosphohydrolase: rdgB (ACR54_02223).
- dGTP <=> Deoxyguanosine. dGTP + H2O <=> Deoxyguanosine + Triphosphate (R01856, EC 3.1.5.1). Catalysed by dGTPase: dgt (ACR54_00083).
- Deoxyguanosine <=> dGMP. dGMP + H2O <=> Deoxyguanosine + Orthophosphate (R01968, EC 3.1.3.5). Catalysed by 5'-nucleotidase: ACR54_00383; 5'/3'-nucleotidase: surE; 5'-nucleotidase / UDP-sugar diphosphatase: ACR54_03869.
- Dihydrofolate <=> Folate. Dihydrofolate + NAD+ <=> Folate + NADH + H+ (R02235, EC 1.5.1.3). Catalysed by dihydrofolate reductase: dhfrIII.
- Folate <=> Tetrahydrofolate. Tetrahydrofolate + 2 NAD+ <=> Folate + 2 NADH + 2 H+ (R00937, EC 1.5.1.3). Catalysed by dihydrofolate reductase: dhfrIII.
- Tetrahydrofolate <=> 10-Formyltetrahydrofolate. 10-Formyltetrahydrofolate + H2O <=> Formate + Tetrahydrofolate (R00944, EC 3.5.1.10). Catalysed by formyltetrahydrofolate deformylase: purU (ACR54_03813).
- Folinic acid <=> 5,10-Methenyltetrahydrofolate. ATP + Folinic acid + H+ <=> ADP + Orthophosphate + 5,10-Methenyltetrahydrofolate (R02301, EC 6.3.3.2). Catalysed by 5-formyltetrahydrofolate cyclo-ligase: ACR54_00201.
- Tetrahydrofolate <=> 10-Formyltetrahydrofolate. L-Methionyl-tRNA + 10-Formyltetrahydrofolate <=> Tetrahydrofolate + N-Formylmethionyl-tRNA (R03940, EC 2.1.2.9). Catalysed by methionyl-tRNA formyltransferase: fmt (ACR54_00252).
- Tetrahydrofolate <=> 5,10-Methenyltetrahydrofolate. 5'-Phosphoribosylglycinamide + 5,10-Methenyltetrahydrofolate + H2O <=> 5'-Phosphoribosyl-N-formylglycinamide + Tetrahydrofolate (R04326, EC 2.1.2.2). Catalysed by phosphoribosylglycinamide formyltransferase 1: purN.
- Folate <=> Tetrahydrofolate. Tetrahydrofolate + 2 NADP+ <=> Folate + 2 NADPH + 2 H+ (R00940, EC 1.5.1.3). Catalysed by dihydrofolate reductase: dhfrIII.
- Dihydrofolate <=> Folate. Dihydrofolate + NADP+ <=> Folate + NADPH + H+ (R02236, EC 1.5.1.3). Catalysed by dihydrofolate reductase: dhfrIII.
- L-Methionine <=> Methanethiol. O-Acetyl-L-homoserine + Methanethiol <=> L-Methionine + Acetate (R00651, EC 2.5.1.49). Catalysed by O-acetylhomoserine (thiol)-lyase: mdeA_1 (ACR54_02867), mdeA_2 (ACR54_03754).
- Thiosulfate <=> Sulfite. Thiosulfate + Cyanide ion <=> Sulfite + Thiocyanate (R01931, EC 2.8.1.1). Catalysed by thiosulfate/3-mercaptopyruvate sulfurtransferase: sseA.
- P1,P4-Bis(5'-adenosyl)tetraphosphate <=> ADP. P1,P4-Bis(5'-adenosyl)tetraphosphate + H2O <=> 2 ADP (R00125, EC 3.6.1.41). Catalysed by bis(5'-nucleosyl)-tetraphosphatase (symmetrical): apaH (ACR54_04126).
- AMP <=> Adenine. AMP + H2O <=> Adenine + D-Ribose 5-phosphate (R00182, EC 3.2.2.4). Catalysed by AMP nucleosidase: amn (ACR54_02212).
- AMP <=> Adenosine. ATP + Adenosine <=> ADP + AMP (R00185, EC 2.7.1.20). Catalysed by adenosine kinase: adoK (ACR54_04112).
- Adenosine <=> Adenine. Adenosine + Orthophosphate <=> Adenine + alpha-D-Ribose 1-phosphate (R01561, EC 2.4.2.1). Catalysed by purine-nucleoside/S-methyl-5'-thioadenosine phosphorylase / adenosine deaminase: yfiH.
- AMP <=> Adenine. AMP + Diphosphate <=> Adenine + 5-Phospho-alpha-D-ribose 1-diphosphate (R00190, EC 2.4.2.7). Catalysed by adenine phosphoribosyltransferase: apt (ACR54_04242).
- 3',5'-Cyclic AMP <=> AMP. 3',5'-Cyclic AMP + H2O <=> AMP (R00191, EC 3.1.4.53). Catalysed by 3',5'-cyclic-AMP phosphodiesterase: cpdA_1 (ACR54_04472), cpdA_2 (ACR54_04544).
- dATP <=> dADP. dATP + Pyruvate <=> dADP + Phosphoenolpyruvate (R01138, EC 2.7.1.40). Catalysed by pyruvate kinase: pykA.
- dADP <=> dAMP. ATP + dAMP <=> ADP + dADP (R01547, EC 2.7.4.3). Catalysed by adenylate kinase: adk.
- dAMP <=> Deoxyadenosine. dAMP + H2O <=> Deoxyadenosine + Orthophosphate (R02088, EC 3.1.3.5). Catalysed by 5'-nucleotidase: ACR54_00383; 5'/3'-nucleotidase: surE; 5'-nucleotidase / UDP-sugar diphosphatase: ACR54_03869.
- Methanesulfonic acid <=> Sulfite. Methanesulfonic acid + Reduced FMN + Oxygen <=> FMN + Sulfite + H2O + Formaldehyde (R10206, EC 1.14.14.34, 1.14.14.5). Catalysed by FMN reductase: ssuE (ACR54_02346); alkanesulfonate monooxygenase: msuD (ACR54_03685).
- L-Methionine <=> L-Methionine S-oxide. L-Methionine + Thioredoxin disulfide + H2O <=> L-Methionine S-oxide + Thioredoxin (R02025, EC 1.8.4.14). Catalysed by L-methionine (R)-S-oxide reductase: msrC (ACR54_00128).
- Cob(I)yrinate a,c diamide <=> Adenosyl cobyrinate a,c diamide. Cob(I)yrinate a,c diamide + ATP <=> Adenosyl cobyrinate a,c diamide + Triphosphate (R05220, EC 2.5.1.17). Catalysed by cob(I)alamin adenosyltransferase: yvqK.
- 1-(5'-Phosphoribosyl)-5-amino-4-imidazolecarboxamide <=> 5-Amino-4-imidazolecarboxyamide. 1-(5'-Phosphoribosyl)-5-amino-4-imidazolecarboxamide + Diphosphate <=> 5-Amino-4-imidazolecarboxyamide + 5-Phospho-alpha-D-ribose 1-diphosphate (R04378, EC 2.4.2.7). Catalysed by adenine phosphoribosyltransferase: apt.
- Hypoxanthine <=> Adenine. Adenine + H2O <=> Hypoxanthine + Ammonia (R01244, EC 3.5.4.2). Catalysed by adenine deaminase: ACR54_03582.
- Dimethylallyl diphosphate <=> tRNA containing 6-isopentenyladenosine. Dimethylallyl diphosphate + tRNA adenine <=> Diphosphate + tRNA containing 6-isopentenyladenosine (R01122, EC 2.5.1.75). Catalysed by tRNA dimethylallyltransferase: miaA (ACR54_03825).
- D-Fructose 1-phosphate <=> Glycerone phosphate. D-Fructose 1-phosphate <=> Glycerone phosphate + D-Glyceraldehyde (R02568, EC 4.1.2.13). Catalysed by fructose-bisphosphate aldolase, class II: fda.
- D-Mannose <=> D-Mannose 6-phosphate. Protein N(pi)-phospho-L-histidine + D-Mannose <=> Protein histidine + D-Mannose 6-phosphate (R02630, EC 2.7.1.191). Catalysed by mannose PTS system EIIA component: manX (ACR54_01887).
- CTP <=> CMP. CTP + H2O <=> CMP + Diphosphate (R00515, EC 3.6.1.-). Catalysed by nucleoside triphosphate pyrophosphatase: yhdE (ACR54_02972).
- CMP <=> Cytidine. CMP + H2O <=> Cytidine + Orthophosphate (R00511, EC 3.1.3.5). Catalysed by 5'-nucleotidase: ACR54_00383; 5'/3'-nucleotidase: surE; 5'-nucleotidase / UDP-sugar diphosphatase: ACR54_03869.
- Uracil <=> Cytosine. Cytosine + H2O <=> Uracil + Ammonia (R00974, EC 3.5.4.1). Catalysed by cytosine/creatinine deaminase: codA (ACR54_04596).
- CDP <=> CMP. ATP + CMP <=> ADP + CDP (R00512, EC 2.7.4.25). Catalysed by CMP/dCMP kinase: cmk (ACR54_03082).
- dCTP <=> dUTP. dCTP + H2O <=> dUTP + Ammonia (R02325, EC 3.5.4.13). Catalysed by dCTP deaminase: dcd (ACR54_00682).
- dUDP <=> dUMP. ATP + dUMP <=> ADP + dUDP (R02098, EC 2.7.4.9). Catalysed by dTMP kinase: tmk_2.
- (S)-5-Amino-3-oxohexanoic acid <=> L-3-Aminobutyryl-CoA. (S)-5-Amino-3-oxohexanoic acid + Acetyl-CoA <=> L-3-Aminobutyryl-CoA + Acetoacetate (R10564, EC 2.3.1.247). Catalysed by 3-keto-5-aminohexanoate cleavage enzyme: kce_2 (ACR54_02767).
- D-Lysine <=> 6-Amino-2-oxohexanoate. D-Lysine + 2-Oxo acid <=> 6-Amino-2-oxohexanoate + D-Amino acid (R02851, EC 2.6.1.21). Catalysed by D-alanine transaminase: dat.
- D-Serine <=> Pyruvate. D-Serine <=> Pyruvate + Ammonia (R00221, EC 4.3.1.18). Catalysed by D-serine dehydratase: ACR54_01049.
- L-Serine <=> Dehydroalanine. L-Serine <=> Dehydroalanine + H2O (R00590, EC 4.3.1.17). Catalysed by L-serine dehydratase: tdcG.
- L-Serine <=> 5,10-Methylenetetrahydromethanopterin. L-Serine + 5,6,7,8-Tetrahydromethanopterin <=> 5,10-Methylenetetrahydromethanopterin + Glycine + H2O (R09099, EC 2.1.2.1). Catalysed by glycine hydroxymethyltransferase: glyA2_1, glyA2_2.
- N-Acetyl-D-glucosamine <=> N-Acetyl-alpha-D-glucosamine 1-phosphate. N-Acetyl-D-glucosamine + ATP <=> N-Acetyl-alpha-D-glucosamine 1-phosphate + ADP (R08968, EC 2.7.1.162, 2.7.1.-). Catalysed by N-acetylmuramate 1-kinase: ACR54_03857.
- Chitobiose <=> N-Acetyl-D-glucosamine. Chitobiose + H2O <=> 2 N-Acetyl-D-glucosamine (R00022, EC 3.2.1.52). Catalysed by beta-N-acetylhexosaminidase: nagZ (ACR54_01403).
- Uroporphyrinogen I <=> Coproporphyrinogen I. Uroporphyrinogen I <=> Coproporphyrinogen I + 4 CO2 (R04972, EC 4.1.1.37). Catalysed by uroporphyrinogen decarboxylase: hemE.
- Heme <=> Heme O. Heme + H2O + trans,trans-Farnesyl diphosphate <=> Heme O + Diphosphate (R07411, EC 2.5.1.141). Catalysed by heme o synthase: ctaB (ACR54_04459).
- Heme O <=> Heme A. Heme O + H2O + 2 Acceptor <=> Heme A + 2 Reduced acceptor (R07412, EC 1.17.99.9). Catalysed by heme a synthase: ctaA (ACR54_04460).
- Hydroxyproline <=> L-1-Pyrroline-3-hydroxy-5-carboxylate. Hydroxyproline + NAD+ <=> L-1-Pyrroline-3-hydroxy-5-carboxylate + NADH + H+ (R03291, EC 1.5.1.2). Catalysed by pyrroline-5-carboxylate reductase: proC.
- Hydroxyproline <=> L-1-Pyrroline-3-hydroxy-5-carboxylate. Hydroxyproline + NADP+ <=> L-1-Pyrroline-3-hydroxy-5-carboxylate + NADPH + H+ (R03293, EC 1.5.1.2). Catalysed by pyrroline-5-carboxylate reductase: proC.
- alpha-D-Ribose 1-phosphate <=> D-Ribose 5-phosphate (R01057, EC 5.4.2.2). Catalysed by phosphomannomutase / phosphoglucomutase: algC.
- UMP <=> UTP. UTP + H2O <=> UMP + Diphosphate (R00662, EC 3.6.1.-). Catalysed by nucleoside triphosphate pyrophosphatase: yhdE.
- UMP <=> Uridine. UMP + H2O <=> Uridine + Orthophosphate (R00963, EC 3.1.3.5). Catalysed by 5'-nucleotidase: ACR54_00383; 5'/3'-nucleotidase: surE; 5'-nucleotidase / UDP-sugar diphosphatase: ACR54_03869.
- UMP <=> Uracil. UMP + Diphosphate <=> Uracil + 5-Phospho-alpha-D-ribose 1-diphosphate (R00966, EC 2.4.2.9). Catalysed by uracil phosphoribosyltransferase: upp (ACR54_01482).
- Thiamin diphosphate <=> Thiamin monophosphate. Thiamin diphosphate + H2O <=> Thiamin monophosphate + Orthophosphate (R00615, EC 3.6.1.-). Catalysed by ribosome biogenesis GTPase / thiamine phosphate phosphatase: rsgA.
- Thiamin diphosphate <=> Thiamin triphosphate. Thiamin diphosphate + ADP <=> Thiamin triphosphate + AMP (R11319, EC 2.7.4.3). Catalysed by adenylate kinase: adk.
- 1-Phosphatidyl-D-myo-inositol <=> Inositol 1-phosphate. 1-Phosphatidyl-D-myo-inositol + H2O <=> Inositol 1-phosphate + 1,2-Diacyl-sn-glycerol (R03332, EC 3.1.4.3). Catalysed by phospholipase C: plcN_1 (ACR54_02024), plcN_2 (ACR54_03336).
- Inositol 1-phosphate <=> myo-Inositol. Inositol 1-phosphate + H2O <=> myo-Inositol + Orthophosphate (R01185, EC 3.1.3.25). Catalysed by myo-inositol-1(or 4)-monophosphatase: suhB_1, suhB_3.
- 2-Polyprenyl-6-methoxyphenol <=> 2-Polyprenyl-6-methoxy-1,4-benzoquinone. 2-Polyprenyl-6-methoxyphenol + Oxygen <=> 2-Polyprenyl-6-methoxy-1,4-benzoquinone + H2O (R08773, EC 1.14.13.-). Catalysed by 2-octaprenyl-6-methoxyphenol hydroxylase: ubiH.
- 2-Polyprenyl-6-methoxy-1,4-benzoquinone <=> 2-Polyprenyl-3-methyl-6-methoxy-1,4-benzoquinone. 2-Polyprenyl-6-methoxy-1,4-benzoquinone + S-Adenosyl-L-methionine <=> 2-Polyprenyl-3-methyl-6-methoxy-1,4-benzoquinone + S-Adenosyl-L-homocysteine (R08774). Catalysed by demethylmenaquinone methyltransferase / 2-methoxy-6-polyprenyl-1,4-benzoquinol methylase: ubiE.
- 2-Polyprenyl-3-methyl-6-methoxy-1,4-benzoquinone <=> 2-Polyprenyl-3-methyl-5-hydroxy-6-methoxy-1,4-benzoquinone. 2-Polyprenyl-3-methyl-6-methoxy-1,4-benzoquinone + Reduced acceptor + Oxygen <=> 2-Polyprenyl-3-methyl-5-hydroxy-6-methoxy-1,4-benzoquinone + Acceptor + H2O (R08775, EC 1.14.13.-). Catalysed by 3-demethoxyubiquinol 3-hydroxylase: coq7.
- Links Ubiquinol and Ubiquinone. 2 Ubiquinol + Oxygen + 4 H+ <=> 2 Ubiquinone + 2 H2O + 4 H+ (R11325, EC 7.1.1.7). Catalysed by cytochrome bd ubiquinol oxidase subunit I: ythA (ACR54_00939), cydA (ACR54_04247); cytochrome bd ubiquinol oxidase subunit II: cydB_1 (ACR54_00940), cydB_2 (ACR54_04246).
- Links Ubiquinol and Ubiquinone. 2 Ubiquinol + Oxygen + 8 H+ <=> 2 Ubiquinone + 2 H2O + 8 H+ (R11335, EC 7.1.1.3). Catalysed by cytochrome o ubiquinol oxidase subunit II: cyoA_1 (ACR54_01285), cyoA_2 (ACR54_03492); cytochrome o ubiquinol oxidase subunit I: cyoB_1 (ACR54_01286), cyoB_2 (ACR54_03493).
- meso-2,6-Diaminoheptanedioate <=> UDP-N-acetylmuramoyl-L-alanyl-gamma-D-glutamyl-meso-2,6-diaminopimelate. ATP + UDP-N-acetylmuramoyl-L-alanyl-D-glutamate + meso-2,6-Diaminoheptanedioate <=> ADP + Orthophosphate + UDP-N-acetylmuramoyl-L-alanyl-gamma-D-glutamyl-meso-2,6-diaminopimelate (R02788, EC 6.3.2.13). Catalysed by MurE/MurF fusion protein: murE (ACR54_03945).
- UDP-N-acetylmuramoyl-L-alanyl-gamma-D-glutamyl-meso-2,6-diaminopimelate <=> UDP-N-acetylmuramoyl-L-alanyl-D-glutamyl-6-carboxy-L-lysyl-D-alanyl-D-alanine. ATP + UDP-N-acetylmuramoyl-L-alanyl-gamma-D-glutamyl-meso-2,6-diaminopimelate + D-Alanyl-D-alanine <=> ADP + Orthophosphate + UDP-N-acetylmuramoyl-L-alanyl-D-glutamyl-6-carboxy-L-lysyl-D-alanyl-D-alanine (R04617, EC 6.3.2.10). Catalysed by MurE/MurF fusion protein: murE.
- UDP-N-acetylmuramoyl-L-alanyl-D-glutamyl-6-carboxy-L-lysyl-D-alanyl-D-alanine <=> Undecaprenyl-diphospho-N-acetylmuramoyl-L-alanyl-D-glutamyl-meso-2,6-diaminopimeloyl-D-alanyl-D-alanine. UDP-N-acetylmuramoyl-L-alanyl-D-glutamyl-6-carboxy-L-lysyl-D-alanyl-D-alanine + di-trans,poly-cis-Undecaprenyl phosphate <=> UMP + Undecaprenyl-diphospho-N-acetylmuramoyl-L-alanyl-D-glutamyl-meso-2,6-diaminopimeloyl-D-alanyl-D-alanine (R05630, EC 2.7.8.13). Catalysed by phospho-N-acetylmuramoyl-pentapeptide-transferase: mraY (ACR54_03944).
- Undecaprenyl-diphospho-N-acetylmuramoyl-L-alanyl-D-glutamyl-meso-2,6-diaminopimeloyl-D-alanyl-D-alanine <=> Undecaprenyl-diphospho-N-acetylmuramoyl-(N-acetylglucosamine)-L-alanyl-D-glutamyl-meso-2,6-diaminopimeloyl-D-alanyl-D-alanine. Undecaprenyl-diphospho-N-acetylmuramoyl-L-alanyl-D-glutamyl-meso-2,6-diaminopimeloyl-D-alanyl-D-alanine + UDP-N-acetyl-alpha-D-glucosamine <=> Undecaprenyl-diphospho-N-acetylmuramoyl-(N-acetylglucosamine)-L-alanyl-D-glutamyl-meso-2,6-diaminopimeloyl-D-alanyl-D-alanine + UDP (R05032, EC 2.4.1.227). Catalysed by UDP-N-acetylglucosamine--N-acetylmuramyl-(pentapeptide) pyrophosphoryl-undecaprenol N-acetylglucosamine transferase: murG (ACR54_03941).
- UDP-glucose <=> Cellulose. UDP-glucose + Cellulose <=> UDP + Cellulose (R02889, EC 2.4.1.12). Catalysed by cellulose synthase (UDP-forming): bcsA (ACR54_01664).
- D-Glucuronolactone <=> D-Glucarate. D-Glucuronolactone + NAD+ + 2 H2O <=> D-Glucarate + NADH + H+ (R02957, EC 1.2.1.3). Catalysed by aldehyde dehydrogenase (NAD+): betB_1, puuC_2, puuC_4.
- 2,5-Dioxopentanoate <=> 2-Oxoglutarate. 2,5-Dioxopentanoate + NAD+ + H2O <=> 2-Oxoglutarate + NADH + H+ (R11768, EC 1.2.1.-). Catalysed by alpha-ketoglutaric semialdehyde dehydrogenase: aldHT (ACR54_00303).
- 5-Dehydro-4-deoxy-D-glucarate <=> 2-Hydroxy-3-oxopropanoate. 5-Dehydro-4-deoxy-D-glucarate <=> Pyruvate + 2-Hydroxy-3-oxopropanoate (R02754, EC 4.1.2.20). Catalysed by 2-dehydro-3-deoxyglucarate aldolase: garL_2.
- Indole-3-acetaldehyde <=> Indole-3-acetate. Indole-3-acetaldehyde + NAD+ + H2O <=> Indole-3-acetate + NADH + H+ (R02678, EC 1.2.1.3). Catalysed by aldehyde dehydrogenase (NAD+): betB_1, puuC_2, puuC_4.
- (Indol-3-yl)acetamide <=> Indole-3-acetate. (Indol-3-yl)acetamide + H2O <=> Indole-3-acetate + Ammonia (R03096, EC 3.5.1.4). Catalysed by amidase: aam, nylA, atzE_3.
- 3-Indoleacetonitrile <=> Indole-3-acetate. 3-Indoleacetonitrile + 2 H2O <=> Indole-3-acetate + Ammonia (R03093, EC 3.5.5.1). Catalysed by nitrilase: nitA, ACR54_03873, ACR54_04418.
- Benzoyl-CoA <=> Benzoate. ATP + Benzoate + CoA <=> AMP + Diphosphate + Benzoyl-CoA (R01422, EC 6.2.1.25). Catalysed by benzoate-CoA ligase: bclA_1 (ACR54_04089).
- 4-Hydroxybenzoyl-CoA <=> 4-Hydroxybenzoate. 4-Hydroxybenzoyl-CoA + H2O <=> 4-Hydroxybenzoate + CoA (R01301, EC 3.1.2.23). Catalysed by 4-hydroxybenzoyl-CoA thioesterase: fadM (ACR54_04138).
- Phenylacetyl-CoA <=> Phenylacetic acid. Phenylacetyl-CoA + H2O <=> Phenylacetic acid + CoA (R09840, EC 3.1.2.-). Catalysed by acyl-CoA thioesterase: paaI (ACR54_03038).
- 3-Oxoadipyl-CoA <=> 3-Oxoadipate. Succinyl-CoA + 3-Oxoadipate <=> Succinate + 3-Oxoadipyl-CoA (R02990, EC 2.8.3.6). Catalysed by 3-oxoadipate CoA-transferase, alpha subunit: pcaI (ACR54_00370); 3-oxoadipate CoA-transferase, beta subunit: pcaJ (ACR54_00369).
- L-Formylkynurenine <=> Formylanthranilate. L-Formylkynurenine + H2O <=> Formylanthranilate + L-Alanine (R03936, EC 3.7.1.3). Catalysed by kynureninase: kynU_1.
- Formylanthranilate <=> Anthranilate. Formylanthranilate + H2O <=> Formate + Anthranilate (R00988, EC 3.5.1.9). Catalysed by arylformamidase: nlhH_2, ACR54_00832, nlhH_3; arylformamidase: kynB.
- Anthranilate <=> L-Kynurenine. L-Kynurenine + H2O <=> Anthranilate + L-Alanine (R00987, EC 3.7.1.3). Catalysed by kynureninase: kynU_1.
- 3-Hydroxyanthranilate <=> Cinnavalininate. 2 3-Hydroxyanthranilate + 4 Oxygen <=> Cinnavalininate + 2 Superoxide + 2 Hydrogen peroxide + 2 H+ (R02670, EC 1.11.1.21, 1.11.1.6). Catalysed by catalase: katB; catalase-peroxidase: katG.
- Nicotinate D-ribonucleotide <=> Nicotinate. Nicotinate D-ribonucleotide + Diphosphate + ADP + Orthophosphate <=> Nicotinate + 5-Phospho-alpha-D-ribose 1-diphosphate + ATP + H2O + H+ (R01724, EC 6.3.4.21). Catalysed by nicotinate phosphoribosyltransferase: pncB2 (ACR54_03323).
- Nicotinate <=> Nicotinamide. Nicotinamide + H2O <=> Nicotinate + Ammonia (R01268, EC 3.5.1.19). Catalysed by nicotinamidase/pyrazinamidase: ACR54_02890.
- Nicotinate D-ribonucleotide <=> Deamino-NAD+. Deamino-NAD+ + H2O <=> AMP + Nicotinate D-ribonucleotide (R03004, EC 3.6.1.22). Catalysed by NAD+ diphosphatase: nudC (ACR54_04031).
- Nicotinate D-ribonucleotide <=> Nicotinate D-ribonucleoside. Nicotinate D-ribonucleotide + H2O <=> Nicotinate D-ribonucleoside + Orthophosphate (R03346, EC 3.1.3.5). Catalysed by 5'-nucleotidase: ACR54_00383; 5'/3'-nucleotidase: surE; 5'-nucleotidase / UDP-sugar diphosphatase: ACR54_03869.
- NAD+ <=> NADP+. ATP + NAD+ <=> ADP + NADP+ (R00104, EC 2.7.1.23). Catalysed by NAD+ kinase: ppnK (ACR54_01009).
- NAD+ <=> NADP+. NADPH + NAD+ + H+ <=> NADP+ + NADH + H+ (R13176, EC 7.1.1.1). Catalysed by proton-translocating NAD(P)+ transhydrogenase subunit alpha: pntAA (ACR54_02903), pntA (ACR54_02904); proton-translocating NAD(P)+ transhydrogenase subunit beta: pntB (ACR54_02905).
- dGDP <=> dGTP. dGTP + Pyruvate <=> dGDP + Phosphoenolpyruvate (R01858, EC 2.7.1.40). Catalysed by pyruvate kinase: pykA.
- dGDP <=> dGMP. ATP + dGMP <=> ADP + dGDP (R02090, EC 2.7.4.8). Catalysed by guanylate kinase: gmk.
- dCDP <=> dCMP. ATP + dCMP <=> ADP + dCDP (R01665, EC 2.7.4.25). Catalysed by CMP/dCMP kinase: cmk.
- L-Alanine <=> D-Alanine (R00401, EC 5.1.1.1). Catalysed by alanine racemase: dadX (ACR54_01347).
- Formate <=> CO2. Formate + NAD+ <=> H+ + CO2 + NADH (R00519, EC 1.17.1.9). Catalysed by formate dehydrogenase major subunit: ACR54_01314, fdoG_1 (ACR54_04361), fdoG_2 (ACR54_04362); formate dehydrogenase iron-sulfur subunit: hndC (ACR54_01315), fdoH (ACR54_04360); formate dehydrogenase subunit delta: ACR54_01312; formate dehydrogenase subunit gamma: nqo2_1 (ACR54_01316), fdoI (ACR54_04359).
- 4-Guanidinobutanamide <=> 4-Guanidinobutanoate. 4-Guanidinobutanamide + H2O <=> 4-Guanidinobutanoate + Ammonia (R03180, EC 3.5.1.4). Catalysed by amidase: aam, nylA, atzE_3.
- D-Arginine <=> 5-Guanidino-2-oxopentanoate. D-Arginine + 2-Oxo acid <=> 5-Guanidino-2-oxopentanoate + D-Amino acid (R02924, EC 2.6.1.21). Catalysed by D-alanine transaminase: dat.
- L-Arginine <=> Octopine. Octopine + H2O + Acceptor <=> L-Arginine + Pyruvate + Reduced acceptor (R12707). Catalysed by octopine oxidase subunit A: hcnB_2 (ACR54_03665); octopine oxidase subunit B: hcnC (ACR54_03667).
- Indole <=> L-Tryptophan. L-Serine + Indole <=> L-Tryptophan + H2O (R00674, EC 4.2.1.20). Catalysed by tryptophan synthase alpha chain: trpA; tryptophan synthase beta chain: trpB.
- 3-Dehydroshikimate <=> Shikimate. Shikimate + PQQ <=> 3-Dehydroshikimate + PQQH2 (R02415, EC 1.1.5.8). Catalysed by quinate dehydrogenase (quinone): quiA_1 (ACR54_01234).
- Pyridoxal phosphate <=> Pyridoxamine phosphate. Pyridoxamine phosphate + H2O + Oxygen <=> Pyridoxal phosphate + Ammonia + Hydrogen peroxide (R00277, EC 1.4.3.5). Catalysed by pyridoxamine 5'-phosphate oxidase: pdxH.
- Pyridoxamine phosphate <=> Pyridoxamine. ATP + Pyridoxamine <=> ADP + Pyridoxamine phosphate (R02493, EC 2.7.1.35). Catalysed by pyridoxine kinase: pdxK.
- D-Gluconic acid <=> D-Glucono-1,5-lactone. D-Glucono-1,5-lactone + H2O <=> D-Gluconic acid (R01519, EC 3.1.1.17). Catalysed by gluconolactonase: gnl.
- D-Glucono-1,5-lactone <=> beta-D-Glucose. beta-D-Glucose + NAD+ <=> D-Glucono-1,5-lactone + NADH + H+ (R01520, EC 1.1.1.47). Catalysed by glucose 1-dehydrogenase: ycdF (ACR54_00660).
- D-Glucono-1,5-lactone <=> beta-D-Glucose. beta-D-Glucose + NADP+ <=> D-Glucono-1,5-lactone + NADPH + H+ (R01521, EC 1.1.1.47). Catalysed by glucose 1-dehydrogenase: ycdF.
- D-Glucono-1,5-lactone <=> D-Glucose. D-Glucose + Ubiquinone <=> D-Glucono-1,5-lactone + Ubiquinol (R06620, EC 1.1.5.2). Catalysed by quinoprotein glucose dehydrogenase: quiA_2 (ACR54_04029).
- Thymine <=> Thymidine. Thymidine + Orthophosphate <=> Thymine + 2-Deoxy-D-ribose 1-phosphate (R01570, EC 2.4.2.4). Catalysed by thymidine phosphorylase: pdp (ACR54_04046).
- dTTP <=> dTMP. dTTP + H2O <=> dTMP + Diphosphate (R11323, EC 3.6.1.-). Catalysed by nucleoside triphosphate pyrophosphatase: yhdE.
- Thymidine <=> dTMP. dTMP + H2O <=> Thymidine + Orthophosphate (R01569, EC 3.1.3.5). Catalysed by 5'-nucleotidase: ACR54_00383; 5'/3'-nucleotidase: surE; 5'-nucleotidase / UDP-sugar diphosphatase: ACR54_03869.
- 7,8-Diaminononanoate <=> 8-Amino-7-(carboxyamino)nonanoate. 7,8-Diaminononanoate + CO2 <=> 8-Amino-7-(carboxyamino)nonanoate (R12933, EC 6.3.3.3). Catalysed by dethiobiotin synthetase: bioC_2.
- 3-Hydroxypimeloyl-CoA <=> 3-Oxopimeloyl-CoA. 3-Hydroxypimeloyl-CoA + NAD+ <=> 3-Oxopimeloyl-CoA + NADH + H+ (R05305, EC 1.1.1.35). Catalysed by 3-hydroxyacyl-CoA dehydrogenase / enoyl-CoA hydratase / 3-hydroxybutyryl-CoA epimerase: fadJ_1, fadJ_2; 3-hydroxyacyl-CoA dehydrogenase: fadN.
- 3-Oxopimeloyl-CoA <=> Glutaryl-CoA. 3-Oxopimeloyl-CoA + CoA <=> Glutaryl-CoA + Acetyl-CoA (R05586, EC 2.3.1.16). Catalysed by acetyl-CoA acyltransferase: fadA_1, fadA_2.
- Biotin <=> Biotinyl-5'-AMP. ATP + Biotin <=> Diphosphate + Biotinyl-5'-AMP (R01074, EC 6.3.4.15). Catalysed by BirA family transcriptional regulator, biotin operon repressor / biotin---[acetyl-CoA-carboxylase] ligase: birA (ACR54_00151).
- Biotinyl-5'-AMP <=> Holo-[carboxylase]. Biotinyl-5'-AMP + Apo-[carboxylase] <=> AMP + Holo-[carboxylase] (R05145, EC 6.3.4.15). Catalysed by BirA family transcriptional regulator, biotin operon repressor / biotin---[acetyl-CoA-carboxylase] ligase: birA.
- Urea <=> Urea-1-carboxylate. ATP + Urea + HCO3- <=> ADP + Orthophosphate + Urea-1-carboxylate (R00774, EC 6.3.4.6). Catalysed by urea/guanidine carboxylase: accA1_1 (ACR54_01301).
- Urea-1-carboxylate <=> CO2. Urea-1-carboxylate + H2O <=> 2 CO2 + 2 Ammonia (R00005, EC 3.5.1.54). Catalysed by allophanate hydrolase: atzF (ACR54_01300).
- HCO3- <=> CO2. HCO3- + H+ <=> CO2 + H2O (R10092, EC 4.2.1.1). Catalysed by carbonic anhydrase: icfA (ACR54_00362), mtcA2 (ACR54_01183); carbonic anhydrase: ACR54_03250.
- S-Adenosyl-L-homocysteine <=> S-Inosyl-L-homocysteine. S-Adenosyl-L-homocysteine + H2O <=> S-Inosyl-L-homocysteine + Ammonia (R00193, EC 3.5.4.28). Catalysed by 5-methylthioadenosine/S-adenosylhomocysteine deaminase: ACR54_02388.
- 4a-Hydroxytetrahydrobiopterin <=> Dihydrobiopterin. 4a-Hydroxytetrahydrobiopterin <=> Dihydrobiopterin + H2O (R04734, EC 4.2.1.96). Catalysed by 4a-hydroxytetrahydrobiopterin dehydratase: phhB (ACR54_03860).
- Tetrahydrobiopterin <=> 7,8-Dihydrobiopterin. Tetrahydrobiopterin + NADP+ <=> 7,8-Dihydrobiopterin + NADPH + H+ (R11765, EC 1.5.1.3). Catalysed by dihydrofolate reductase: dhfrIII.
- L-Ornithine <=> L-Proline. L-Ornithine <=> L-Proline + Ammonia (R00671, EC 4.3.1.12). Catalysed by ornithine cyclodeaminase: rapL_1 (ACR54_00645).
- O-Acetyl-L-serine <=> S-Sulfo-L-cysteine. O-Acetyl-L-serine + Thiosulfate <=> S-Sulfo-L-cysteine + Acetate (R03132, EC 2.5.1.144). Catalysed by S-sulfo-L-cysteine synthase (O-acetyl-L-serine-dependent): cysM (ACR54_03074).
- (2R)-3-Sulfolactate <=> 3-Sulfopyruvate. (2R)-3-Sulfolactate + NADP+ <=> 3-Sulfopyruvate + NADPH + H+ (R07137, EC 1.1.1.338). Catalysed by (2R)-3-sulfolactate dehydrogenase (NADP+): comC (ACR54_04291).
- Ectoine <=> 5-Hydroxyectoine. Ectoine + 2-Oxoglutarate + Oxygen <=> 5-Hydroxyectoine + Succinate + CO2 (R08050, EC 1.14.11.55). Catalysed by ectoine hydroxylase: ACR54_03468.
- Reduced FMN <=> FMN. Reduced FMN + NADP+ <=> FMN + NADPH + H+ (R05706, EC 1.5.1.38, 1.5.1.39). Catalysed by FMN reductase: ssuE; FMN reductase [NAD(P)H]: nfrA2.
- Reduced FMN <=> Prenylated FMNH2. Dimethylallyl phosphate + Reduced FMN <=> Prenylated FMNH2 + Orthophosphate (R11225, EC 2.5.1.129). Catalysed by flavin prenyltransferase: ubiX.
- S-(Hydroxymethyl)glutathione <=> S-Formylglutathione. S-(Hydroxymethyl)glutathione + NAD+ <=> S-Formylglutathione + NADH + H+ (R06983, EC 1.1.1.284). Catalysed by S-(hydroxymethyl)glutathione dehydrogenase / alcohol dehydrogenase: flhA_2.
- S-Formylglutathione <=> Formate. S-Formylglutathione + H2O <=> Formate + Glutathione (R00527, EC 3.1.2.12). Catalysed by S-formylglutathione hydrolase: fghA (ACR54_04476).
- Molybdoenzyme molybdenum cofactor <=> Guanylyl molybdenum cofactor. Molybdoenzyme molybdenum cofactor + GTP <=> Guanylyl molybdenum cofactor + Diphosphate (R11581, EC 2.7.7.77). Catalysed by molybdenum cofactor guanylyltransferase: mobA (ACR54_01319).
- Molybdoenzyme molybdenum cofactor <=> Cytidylyl molybdenum cofactor. Molybdoenzyme molybdenum cofactor + CTP <=> Cytidylyl molybdenum cofactor + Diphosphate (R11582, EC 2.7.7.76). Catalysed by molybdenum cofactor cytidylyltransferase: cofC (ACR54_01147).
- 5-Oxoproline <=> L-Glutamate. ATP + 5-Oxoproline + 2 H2O <=> ADP + Orthophosphate + L-Glutamate (R00251, EC 3.5.2.9). Catalysed by 5-oxoprolinase (ATP-hydrolysing): apc3_2 (ACR54_02202); 5-oxoprolinase (ATP-hydrolysing) subunit A: ACR54_04234.
- Propanoate <=> Propanoyl-CoA. ATP + Propanoate + CoA <=> ADP + Orthophosphate + Propanoyl-CoA (R00920, EC 6.2.1.13). Catalysed by acetate---CoA ligase (ADP-forming): sucD_1, ACR54_01239, sucC_2, ACR54_02505.
- Propanoate <=> Propanoyl-CoA. ATP + Propanoate + CoA <=> AMP + Diphosphate + Propanoyl-CoA (R00925, EC 6.2.1.1, 6.2.1.17). Catalysed by acetyl-CoA synthetase: acsA_1, acsA_2, acsA_3; propionyl-CoA synthetase: acsA_4 (ACR54_03276).
- Propanoate <=> Propanoyl phosphate. ATP + Propanoate <=> ADP + Propanoyl phosphate (R01353, EC 2.7.2.1). Catalysed by acetate kinase: ackA.
- myo-Inositol 4-phosphate <=> myo-Inositol. myo-Inositol 4-phosphate + H2O <=> myo-Inositol + Orthophosphate (R01186, EC 3.1.3.25). Catalysed by myo-inositol-1(or 4)-monophosphatase: suhB_1, suhB_3.
- Glycerone <=> Glycerol. Glycerol + NAD+ <=> Glycerone + NADH + H+ (R01034, EC 1.1.1.6). Catalysed by glycerol dehydrogenase: gldA (ACR54_00694).
- 4-Aminobutyraldehyde <=> 4-Aminobutanoate. 4-Aminobutyraldehyde + NADP+ + H2O <=> 4-Aminobutanoate + NADPH + H+ (R01986, EC 1.2.1.3). Catalysed by aldehyde dehydrogenase (NAD+): betB_1, puuC_2, puuC_4.
- 4-Aminobutyraldehyde <=> 4-Aminobutanoate. 4-Aminobutyraldehyde + NAD+ + H2O <=> 4-Aminobutanoate + NADH + H+ (R02549, EC 1.2.1.3). Catalysed by aldehyde dehydrogenase (NAD+): betB_1, puuC_2, puuC_4.
- Putrescine <=> N-Acetylputrescine. Acetyl-CoA + Putrescine <=> CoA + N-Acetylputrescine (R01154, EC 2.3.1.57). Catalysed by diamine N-acetyltransferase: speG (ACR54_02889).
- 5-Hydroxy-N-formylkynurenine <=> 5-Hydroxykynurenine. 5-Hydroxy-N-formylkynurenine + H2O <=> 5-Hydroxykynurenine + Formate (R04911, EC 3.5.1.9). Catalysed by arylformamidase: nlhH_2, ACR54_00832, nlhH_3; arylformamidase: kynB.
- 3,4-Dihydroxymandelaldehyde <=> 3,4-Dihydroxyphenylethyleneglycol. 3,4-Dihydroxyphenylethyleneglycol + NAD+ <=> 3,4-Dihydroxymandelaldehyde + NADH + H+ (R04880, EC 1.1.1.1). Catalysed by S-(hydroxymethyl)glutathione dehydrogenase / alcohol dehydrogenase: flhA_2; alcohol dehydrogenase, propanol-preferring: adh, adhT.
- Creatinine <=> N-Methylhydantoin. Creatinine + H2O <=> N-Methylhydantoin + Ammonia (R02922, EC 3.5.4.21). Catalysed by cytosine/creatinine deaminase: codA.
- N-Methylhydantoin <=> N-Carbamoylsarcosine. ATP + N-Methylhydantoin + 2 H2O <=> ADP + Orthophosphate + N-Carbamoylsarcosine (R03187, EC 3.5.2.14). Catalysed by N-methylhydantoinase A: apc3_1 (ACR54_00780); N-methylhydantoinase B: apc4 (ACR54_00779).
- L-Glutamate 5-semialdehyde <=> L-Glutamate. L-Glutamate 5-semialdehyde + NAD+ + H2O <=> L-Glutamate + NADH + H+ (R00245, EC 1.2.1.88). Catalysed by RHH-type transcriptional regulator, proline utilization regulon repressor / proline dehydrogenase / delta 1-pyrroline-5-carboxylate dehydrogenase: putA.
- Parapyruvate <=> Pyruvate. Parapyruvate <=> 2 Pyruvate (R00008, EC 4.1.3.17). Catalysed by 4-hydroxy-4-methyl-2-oxoglutarate aldolase: proA_5 (ACR54_03615).
- sn-Glycerol 3-phosphate <=> Glycerone phosphate. sn-Glycerol 3-phosphate + NAD+ <=> Glycerone phosphate + NADH + H+ (R00842, EC 1.1.1.94). Catalysed by glycerol-3-phosphate dehydrogenase (NAD(P)+): gpsA (ACR54_00293).
- sn-Glycerol 3-phosphate <=> Glycerone phosphate. sn-Glycerol 3-phosphate + NADP+ <=> Glycerone phosphate + NADPH + H+ (R00844, EC 1.1.1.94). Catalysed by glycerol-3-phosphate dehydrogenase (NAD(P)+): gpsA.
- sn-Glycerol 3-phosphate <=> Glycerol. ATP + Glycerol <=> ADP + sn-Glycerol 3-phosphate (R00847, EC 2.7.1.30). Catalysed by glycerol kinase: glpK (ACR54_04172).
